One subsystem of Caccovivens_sp930990975_corn_gapFilled_adapted (ParkinsonLab/Chicken_microbiome), a genome-scale metabolic model of an organism or community that the file does not name: 5 reactions and 1 gene.
The model file names no subsystems; reactions are grouped by the subsystem or pathway that their identifiers have in BiGG, VMH, KEGG or MetaCyc, so a group may be only a fragment of its pathway.

1. D-fructose-1,6-bisphosphate D-glyceraldehyde-3-phosphate-lyase (glycerone-phosphate-forming), EC 4.1.2.13, 4.1.2.7
   D-fructose-1,6-bisphosphate ⇌ Glyceraldehyde3-phosphate + Glycerone-phosphate  (cytosol)
   Genes: k141_46_52591_53454

2. Sedoheptulose 1,7-bisphosphate D-glyceraldehyde-3-phosphate-lyase, EC 4.1.2.13, 4.1.2.7
   Sedoheptulose 1,7-bisphosphate ⇌ Glycerone-phosphate + D-Erythrose4-phosphate  (cytosol)
   Genes: k141_46_52591_53454

3. D-Fructose 1-phosphate D-glyceraldehyde-3-phosphate-lyase, EC 4.1.2.13, 4.1.2.7
   D-fructose-1-phosphate ⇌ Glycerone-phosphate + D-Glyceraldehyde  (cytosol)
   Genes: k141_46_52591_53454

4. beta-D-fructose-1,6-bisphosphate D-glyceraldehyde-3-phosphate-lyase (glycerone-phosphate-forming), EC 4.1.2.13, 4.1.2.7
   1,6-di-O-phosphonato-beta-D-fructofuranose ⇌ Glyceraldehyde3-phosphate + Glycerone-phosphate  (cytosol)
   Genes: k141_46_52591_53454

5. ATP:Sedoheptulose 7-phosphate 1-phosphotransferase, EC 2.7.1.11
   ATP + Sedoheptulose7-phosphate → ADP + H+ + Sedoheptulose 1,7-bisphosphate  (cytosol)

Subsystem: sedoheptulose bisphosphate bypass